Path2Models BMID000000140684: Reactions with no subsystem (part 4 of 6)
Organism: Acinetobacter baumannii (strain AB307-0294)
763 reactions and 495 genes.

- (S)-lactate + 2 ferricytochrome c <=> 2 a reduced c-type cytochrome + pyruvate in the intracellular. MNXR61999_i (EC 1.1.2.3), encoded by MetaCyc_GKC3_3452_MONOMER.
- pyruvate + 3'-phospho-L-histidine <=> a [protein]-L-histidine + phosphoenolpyruvate in the intracellular. MNXR61613_i (EC 2.7.3.9), encoded by MetaCyc_GKC3_1511_MONOMER or MetaCyc_GKC3_3131_MONOMER.
- 3'-phospho-L-histidine + alpha-lactose <=> lactose 6-phosphate + a [protein]-L-histidine in the intracellular. MNXR62005_i (EC 2.7.1.69), encoded by MetaCyc_GKC3_1509_MONOMER.
- H2O + a [protein]-L-histidine + D-fructofuranose 1-phosphate(2-) <=> keto-D-fructose + 3'-phospho-L-histidine in the intracellular. MNXR61950_i (EC 2.7.1.69), encoded by MetaCyc_GKC3_1509_MONOMER.
- H(+) + ADP + beta-D-fructofuranose 6-phosphate(2-) <=> keto-D-fructose + ATP in the intracellular. MNXR37417_i (EC 2.7.1.4), encoded by MetaCyc_GKC3_1535_MONOMER.
- H(+) + NADH(2-) + keto-D-fructose <=> D-glucitol + NAD(+) in the intracellular. MNXR21907_i (EC 1.1.1.14), encoded by MetaCyc_GKC3_1796_MONOMER or MetaCyc_GKC3_2903_MONOMER.
- 3 H(+) + 2 NADH(2-) + L-histidine zwitterion <=> L-histidinol(1+) + H2O + 2 NAD(+) in the intracellular. L-Histidinol:NAD+ oxidoreductase (EC 1.1.1.23), encoded by MetaCyc_GKC3_2934_MONOMER. KEGG R01158.
- 2 H(+) + NADH(2-) + FAD <=> H(+) + FADH2 + NAD(+) in the intracellular. FADH2:NAD+ oxidoreductase (EC 1.5.1.37, 1.5.1.45), no gene assigned. KEGG R09748.
- H(+) + NADH(2-) + 2-methylbutanal <=> 2-methylbutan-1-ol + NAD(+) in the intracellular. MNXR22908_i (EC 1.1.1.1), encoded by MetaCyc_GKC3_1373_MONOMER.
- H(+) + NADH(2-) + L-sorbopyranose <=> L-iditol + NAD(+) in the intracellular. L-iditol:NAD+ 2-oxidoreductase (EC 1.1.1.14), encoded by MetaCyc_GKC3_1796_MONOMER or MetaCyc_GKC3_2903_MONOMER. KEGG R07145.
- H(+) + NADH(2-) + (5-hydroxyindol-3-yl)acetaldehyde <=> NAD(+) + 5-hydroxytryptophol in the intracellular. MNXR21032_i (EC 1.1.1.1), encoded by MetaCyc_GKC3_1373_MONOMER.
- H(+) + NADH(2-) + 3-indoleglycolaldehyde <=> NAD(+) + indole-3-glycol in the intracellular. MNXR22689_i (EC 1.1.1.1), encoded by MetaCyc_GKC3_1373_MONOMER.
- H(+) + NADH(2-) + 3-methylbutanal <=> isoamylol + NAD(+) in the intracellular. 3-Methylbutanol:NAD(P) oxidoreductase (EC 1.1.1.1, 1.1.1.265), encoded by MetaCyc_GKC3_1373_MONOMER. KEGG R05685.
- phytol + NAD(+) <=> phytenal: C20H38O + NADH(2-) + H(+) in the intracellular. RXN66-478, no gene assigned.
- H(+) + NADH(2-) + ketone <=> a secondary alcohol + NAD(+) in the intracellular. Secondary_alcohol:NAD+ oxidoreductase (EC 1.1.1.1, 1.1.1.-), encoded by MetaCyc_GKC3_3106_MONOMER or MetaCyc_GKC3_1373_MONOMER. KEGG R00624.
- H(+) + NADH(2-) + 3-methylthiopropanal <=> 3-methylthiopropanol + NAD(+) in the intracellular. MNXR22914_i (EC 1.1.1.1), encoded by MetaCyc_GKC3_1373_MONOMER.
- H(+) + NADH(2-) + 3-methoxy-4-hydroxyphenylglycolaldehyde <=> 3-methoxy-4-hydroxyphenylglycol + NAD(+) in the intracellular. MNXR21100_i (EC 1.1.1.1), encoded by MetaCyc_GKC3_1373_MONOMER.
- phytenal: C20H38O + NAD(+) + H2O <=> phytenate: C20H37O2 + NADH(2-) + 2 H(+) in the intracellular. RXN66-479, encoded by MetaCyc_GKC3_1370_MONOMER.
- 2 H2O + L-1-piperideine-6-carboxylate + NAD(+) <=> H(+) + NADH(2-) + L-2-aminoadipate in the intracellular. MNXR23091_i (EC 1.2.1.-), no gene assigned.
- H2O + NAD(+) + 3-dimethylsulfoniopropionaldehyde <=> 2 H(+) + NADH(2-) + S,S-dimethyl-beta-propiothetin in the intracellular. MNXR24001_i (EC 1.2.1.3), encoded by MetaCyc_GKC3_1370_MONOMER.
- H2O + D-glyceraldehyde 3-phosphate + NAD(+) <=> 2 H(+) + NADH(2-) + 3-phospho-D-glycerate in the intracellular. MNXR22555_i (EC 1.2.1.3), encoded by MetaCyc_GKC3_1370_MONOMER.
- 2 H(+) + NADH(2-) + (2-trans-6-trans)-farnesoate <=> (2E,6E)-farnesal + H2O + NAD(+) in the intracellular. MNXR62414_i (EC 1.2.1.3), encoded by MetaCyc_GKC3_1370_MONOMER.
- NAD(+) <=> cyclic ADP-ribose: C15H20N5O13P2 + nicotinamide in the intracellular. RXN-13872, no gene assigned.
- cyclic ADP-ribose: C15H20N5O13P2 + H2O <=> ADP-D-ribose + H(+) in the intracellular. RXN-13873, no gene assigned.
- H2O + octanal + NAD(+) <=> 2 H(+) + NADH(2-) + octanoate in the intracellular. MNXR20704_i (EC 1.2.1.3), encoded by MetaCyc_GKC3_2167_MONOMER or MetaCyc_GKC3_2207_MONOMER or MetaCyc_GKC3_1370_MONOMER.
- CoA + 4-methyl-2-oxopentanoate + NAD(+) <=> NADH(2-) + CO(2) + isovaleryl-CoA in the intracellular. MNXR61624_i (EC 1.2.1.-), no gene assigned.
- H(+) + (3E)-5-oxopent-3-ene-1,2,5-tricarboxylate <=> CO(2) + 2-oxohept-3-enedioate in the intracellular. MNXR7076_i (EC 4.1.1.68), no gene assigned.
- 2 H(+) + urea-1-carboxylate + ADP + phosphate <=> urea + CO(2) + H2O + ATP in the intracellular. MNXR11510_i (EC 6.3.4.6), encoded by MetaCyc_GKC3_2256_MONOMER.
- precorrin-6B + S-adenosyl-L-methionine <=> precorrin-7: C44H52N4O14 + S-adenosyl-L-homocysteine + CO(2) + 3 H(+) in the intracellular. RXN-13824, no gene assigned.
- H(+) + S-adenosyl-L-homocysteine + a tRNA containing 5-methyluridine54 <=> S-adenosyl-L-methionine + a tRNA uridine54 in the intracellular. MNXR64212_i (EC 2.1.1.35), encoded by MetaCyc_GKC3_1956_MONOMER.
- H(+) + S-adenosyl-L-homocysteine + N1-methylguanine9 in tRNA <=> guanine9 in tRNA + S-adenosyl-L-methionine in the intracellular. MNXR57541_i (EC 2.1.1.221), encoded by MetaCyc_GKC3_352_MONOMER.
- H(+) + S-adenosyl-L-homocysteine + N1-methylguanine37 in tRNA <=> guanine37 in tRNA + S-adenosyl-L-methionine in the intracellular. MNXR57540_i (EC 2.1.1.228), encoded by MetaCyc_GKC3_352_MONOMER.
- H(+) + S-adenosyl-L-homocysteine + ubiquinol-9 <=> S-adenosyl-L-methionine + 3-demethylubiquinol-9 in the intracellular. MNXR35271_i (EC 2.1.1.64), encoded by MetaCyc_GKC3_3484_MONOMER.
- H(+) + ubiquinol-7 + S-adenosyl-L-homocysteine <=> S-adenosyl-L-methionine + 3-demethylubiquinol-7 in the intracellular. MNXR23718_i (EC 2.1.1.64), encoded by MetaCyc_GKC3_3484_MONOMER.
- H(+) + S-adenosyl-L-homocysteine + tRNA containing 5-methylaminomethyl-2-thiouridylate <=> S-adenosyl-L-methionine + a tRNA containing 5-aminomethyl-2-thiouridine in the intracellular. S-adenosyl-L-methionine:tRNA 5-methylaminomethyl-2-thiouridine methyltransferase (EC 2.1.1.61), encoded by MetaCyc_GKC3_1024_MONOMER. KEGG R00601.
- H(+) + S-adenosyl-L-homocysteine + ubiquinol-8 <=> S-adenosyl-L-methionine + 3-demethylubiquinol-8 in the intracellular. MNXR1632_i (EC 2.1.1.64), no gene assigned.
- H(+) + S-adenosyl-L-homocysteine + ubiquinol-6 <=> S-adenosyl-L-methionine + 3-demethylubiquinol-6 in the intracellular. MNXR13760_i (EC 2.1.1.64), encoded by MetaCyc_GKC3_3484_MONOMER.
- H(+) + S-adenosyl-L-homocysteine + ubiquinol-10 <=> S-adenosyl-L-methionine + 3-demethylubiquinol-10 in the intracellular. MNXR23725_i (EC 2.1.1.64), no gene assigned.
- H(+) + 5'-S-methyl-5'-thioadenosine + N-(3-oxohexanoyl)homoserine lactone + holo-[acyl-carrier protein] <=> S-adenosyl-L-methionine + a 3-oxo-hexanoyl-[acp] in the intracellular. MNXR62127_i (EC 2.3.1.184), encoded by MetaCyc_GKC3_3418_MONOMER.
- H(+) + 5'-S-methyl-5'-thioadenosine + HAI-1 + holo-[acyl-carrier protein] <=> S-adenosyl-L-methionine + a (R)-3-hydroxybutanoyl-[acp] in the intracellular. MNXR62131_i (EC 2.3.1.184), encoded by MetaCyc_GKC3_3418_MONOMER.
- H2O + a crotonyl-[acp] <=> a (R)-3-hydroxybutanoyl-[acp] in the intracellular. MNXR20006_i (EC 4.2.1.59), no gene assigned.
- H(+) + NADPH + an acetoacetyl-[acp] <=> NADP(+) + a (R)-3-hydroxybutanoyl-[acp] in the intracellular. MNXR23861_i (EC 1.1.1.100), encoded by MetaCyc_GKC3_1231_MONOMER or MetaCyc_GKC3_1420_MONOMER or MetaCyc_GKC3_1599_MONOMER or MetaCyc_GKC3_1758_MONOMER or MetaCyc_GKC3_2083_MONOMER or MetaCyc_GKC3_2140_MONOMER or MetaCyc_GKC3_2648_MONOMER or MetaCyc_GKC3_2668_MONOMER or MetaCyc_GKC3_2799_MONOMER.
- H(+) + phenylacetaldehyde + NADPH <=> 2-phenylethanol + NADP(+) in the intracellular. MNXR13501_i (EC 1.1.1.-, 1.1.1.1, 1.1.1.90), no gene assigned.
- H(+) + NADPH + 3-oxo-docosapentaenoyl-CoA <=> NADP(+) + 3-hydroxy-docosapentaenoyl-CoA in the intracellular. MNXR62989_i (EC 1.1.1.100), encoded by MetaCyc_GKC3_1231_MONOMER or MetaCyc_GKC3_1420_MONOMER or MetaCyc_GKC3_1599_MONOMER or MetaCyc_GKC3_1758_MONOMER or MetaCyc_GKC3_2083_MONOMER or MetaCyc_GKC3_2140_MONOMER or MetaCyc_GKC3_2648_MONOMER or MetaCyc_GKC3_2668_MONOMER or MetaCyc_GKC3_2799_MONOMER.
- H(+) + a 3-oxo-glutaryl-[acp] methyl ester + NADPH <=> a 3R-hydroxyglutaryl-[acp] methyl ester + NADP(+) in the intracellular. MNXR21506_i (EC 1.1.1.100), encoded by MetaCyc_GKC3_1231_MONOMER or MetaCyc_GKC3_1420_MONOMER or MetaCyc_GKC3_1599_MONOMER or MetaCyc_GKC3_1758_MONOMER or MetaCyc_GKC3_2083_MONOMER or MetaCyc_GKC3_2140_MONOMER or MetaCyc_GKC3_2648_MONOMER or MetaCyc_GKC3_2668_MONOMER or MetaCyc_GKC3_2799_MONOMER.
- a 3R-hydroxyglutaryl-[acp] methyl ester <=> an enoylglutaryl-[acp] methyl ester + H2O in the intracellular. MNXR21507_i (EC 4.2.1.59), no gene assigned.
- H(+) + NADPH + a 3-oxoacyl-[acp] <=> NADP(+) + a (3R)-3-hydroxyacyl-[acyl-carrier protein] in the intracellular. MNXR19616_i (EC 1.1.1.100), encoded by MetaCyc_GKC3_1231_MONOMER or MetaCyc_GKC3_1420_MONOMER or MetaCyc_GKC3_1599_MONOMER or MetaCyc_GKC3_1758_MONOMER or MetaCyc_GKC3_2083_MONOMER or MetaCyc_GKC3_2140_MONOMER or MetaCyc_GKC3_2648_MONOMER or MetaCyc_GKC3_2668_MONOMER or MetaCyc_GKC3_2799_MONOMER.
- H2O + a trans-2-enoyl-[acyl-carrier protein] <=> a (3R)-3-hydroxyacyl-[acyl-carrier protein] in the intracellular. MNXR19611_i (EC 4.2.1.59), no gene assigned.
- H(+) + H(+) + apo-4'-lycopenoate + NADPH <=> apo-4'-lycopenal + H2O + NADP(+) in the intracellular. MNXR62516_i (EC 1.2.1.-), encoded by MetaCyc_GKC3_2167_MONOMER or MetaCyc_GKC3_2207_MONOMER.
- H(+) + a 3-oxo-petroslinoyl-[acp] + NADPH <=> a (R)-3-hydroxypetroselinoyl-[acp] + NADP(+) in the intracellular. MNXR23888_i (EC 1.1.1.100), no gene assigned.
- H(+) + a cis-delta13-3-oxo-C32:1-[acp] + NADPH <=> a cis-delta13-3-hydroxyC32:1-[acp] + NADP(+) in the intracellular. MNXR64039_i (EC 1.1.1.100), no gene assigned.
- H(+) + a cis-delta15-3-oxo-C34:1-[acp] + NADPH <=> a cis-delta15-3-hydroxyC34:1-[acp] + NADP(+) in the intracellular. MNXR64051_i (EC 1.1.1.100), no gene assigned.
- H(+) + a cis,cis-delta19,37-3-oxo-C56:2-[acp] + NADPH <=> a cis,cis-delta19,37-3-hydroxy-C56:2-[acp] + NADP(+) in the intracellular. MNXR64059_i (EC 1.1.1.100), encoded by MetaCyc_GKC3_1231_MONOMER or MetaCyc_GKC3_1420_MONOMER or MetaCyc_GKC3_1599_MONOMER or MetaCyc_GKC3_1758_MONOMER or MetaCyc_GKC3_2083_MONOMER or MetaCyc_GKC3_2140_MONOMER or MetaCyc_GKC3_2648_MONOMER or MetaCyc_GKC3_2668_MONOMER or MetaCyc_GKC3_2799_MONOMER.
- H(+) + NADPH + precorrin-6A <=> NADP(+) + precorrin-6B in the intracellular. MNXR32099_i (EC 1.3.1.54), no gene assigned.
- glycolaldehyde + H(+) + NADPH <=> ethylene glycol + NADP(+) in the intracellular. RXN-14023, encoded by MetaCyc_GKC3_2167_MONOMER or MetaCyc_GKC3_2207_MONOMER.
- H(+) + a cis,cis-delta15,27-3-oxo-C46:2-[acp] + NADPH <=> a cis,cis-delta15,27-3-hydroxyC46:2-[acp] + NADP(+) in the intracellular. MNXR64065_i (EC 1.1.1.100), encoded by MetaCyc_GKC3_1231_MONOMER or MetaCyc_GKC3_1420_MONOMER or MetaCyc_GKC3_1599_MONOMER or MetaCyc_GKC3_1758_MONOMER or MetaCyc_GKC3_2083_MONOMER or MetaCyc_GKC3_2140_MONOMER or MetaCyc_GKC3_2648_MONOMER or MetaCyc_GKC3_2668_MONOMER or MetaCyc_GKC3_2799_MONOMER.
- H(+) + a cis,cis-delta9,27-3-oxo-C46:2-[acp] + NADPH <=> a cis,cis-delta9,27-3-hydroxyC46:2-[acp] + NADP(+) in the intracellular. MNXR64073_i (EC 1.1.1.100), encoded by MetaCyc_GKC3_1231_MONOMER or MetaCyc_GKC3_1420_MONOMER or MetaCyc_GKC3_1599_MONOMER or MetaCyc_GKC3_1758_MONOMER or MetaCyc_GKC3_2083_MONOMER or MetaCyc_GKC3_2140_MONOMER or MetaCyc_GKC3_2648_MONOMER or MetaCyc_GKC3_2668_MONOMER or MetaCyc_GKC3_2799_MONOMER.
- H(+) + a cis-delta7-3-oxo-C26:1-[acp] + NADPH <=> a cis-delta7-3-hydroxyC26:1-[acp] + NADP(+) in the intracellular. MNXR64052_i (EC 1.1.1.100), no gene assigned.
- H(+) + NADPH + a 3-oxo-myristoyl-[acp] <=> NADP(+) + an (3R)-3-hydroxymyristoyl-[acp] in the intracellular. MNXR23878_i (EC 1.1.1.100), no gene assigned.
- H2O + a trans tetradec-2-enoyl-[acp] <=> an (3R)-3-hydroxymyristoyl-[acp] in the intracellular. MNXR23879_i (EC 4.2.1.59), encoded by MetaCyc_GKC3_1485_MONOMER.
- H(+) + UDP-2,3-bis(3-hydroxytetradecanoyl)-D-glucosamine(2-) + holo-[acyl-carrier protein] <=> UDP-3-O-[(3R)-3-hydroxytetradecanoyl]-D-glucosamine(1-) + an (3R)-3-hydroxymyristoyl-[acp] in the intracellular. MNXR38093_i (EC 2.3.1.191), encoded by MetaCyc_GKC3_1484_MONOMER.
- H(+) + a cis,cis-delta13,31-3-oxo-C50:2-[acp] + NADPH <=> a cis,cis-delta13,31-3-hydroxy C50:2-[acp] + NADP(+) in the intracellular. MNXR64011_i (EC 1.1.1.100), encoded by MetaCyc_GKC3_1231_MONOMER or MetaCyc_GKC3_1420_MONOMER or MetaCyc_GKC3_1599_MONOMER or MetaCyc_GKC3_1758_MONOMER or MetaCyc_GKC3_2083_MONOMER or MetaCyc_GKC3_2140_MONOMER or MetaCyc_GKC3_2648_MONOMER or MetaCyc_GKC3_2668_MONOMER or MetaCyc_GKC3_2799_MONOMER.
- H(+) + a cis,cis-delta9,21-3-oxo-C40:2-[acp] + NADPH <=> a cis,cis-delta9,21-3-hydroxyC40:2-[acp] + NADP(+) in the intracellular. MNXR64037_i (EC 1.1.1.100), encoded by MetaCyc_GKC3_1231_MONOMER or MetaCyc_GKC3_1420_MONOMER or MetaCyc_GKC3_1599_MONOMER or MetaCyc_GKC3_1758_MONOMER or MetaCyc_GKC3_2083_MONOMER or MetaCyc_GKC3_2140_MONOMER or MetaCyc_GKC3_2648_MONOMER or MetaCyc_GKC3_2668_MONOMER or MetaCyc_GKC3_2799_MONOMER.
- H(+) + cobalt-precorrin-6A + NADPH <=> cobalt-precorrin-6B + NADP(+) in the intracellular. MNXR1262_i, no gene assigned.
- H(+) + S-adenosyl-L-homocysteine + cobalt-precorrin-7 <=> S-adenosyl-L-methionine + cobalt-precorrin-6B in the intracellular. MNXR17541_i (EC 2.1.1.-), no gene assigned.
- H(+) + menaquinone-7 + S-adenosyl-L-homocysteine <=> demethylmenaquinone-7 + S-adenosyl-L-methionine in the intracellular. MNXR23690_i (EC 2.1.1.163), encoded by MetaCyc_GKC3_3191_MONOMER.
- H(+) + S-adenosyl-L-homocysteine + menaquinol-6 <=> S-adenosyl-L-methionine + demethylmenaquinol-6 in the intracellular. MNXR23710_i (EC 2.1.1.163), encoded by MetaCyc_GKC3_3191_MONOMER.
- H(+) + S-adenosyl-L-homocysteine + menaquinol-8 <=> S-adenosyl-L-methionine + 2-demethylmenaquinol-8 in the intracellular. MNXR710_i (EC 2.1.1.163), encoded by MetaCyc_GKC3_3191_MONOMER.
- H(+) + 5-methyluracil747 in 23S rRNA + S-adenosyl-L-homocysteine <=> uracil747 in 23S rRNA + S-adenosyl-L-methionine in the intracellular. MNXR57399_i (EC 2.1.1.189), encoded by MetaCyc_GKC3_2989_MONOMER.
- S-adenosyl-L-homocysteine + a methylated methyl acceptor <=> S-adenosyl-L-methionine + a demethylated methyl acceptor in the intracellular. MNXR49698_i (EC 2.1.1.-), no gene assigned.
- 3 H(+) + 5'-deoxyadenosine + formate + L-methionine zwitterion + 4-amino-2-methyl-5-phosphonatomethylpyrimidine(2-) + carbon monoxide <=> S-adenosyl-L-methionine + 5-amino-1-(5-phosphonato-D-ribosyl)imidazol-3-ium in the intracellular. MNXR57577_i (EC 4.1.99.17), no gene assigned.
- S-adenosyl-L-homocysteine + malonyl-CoA methyl ester <=> S-adenosyl-L-methionine + malonyl-CoA in the intracellular. MNXR62389_i (EC 2.1.1.197), no gene assigned.
- H(+) + DNA-6-Methyl-Amino-Purines + S-adenosyl-L-homocysteine <=> DNA-Adenines + S-adenosyl-L-methionine in the intracellular. R02961 (EC 2.1.1.72), encoded by MetaCyc_GKC3_3316_MONOMER. KEGG R02961.
- S-adenosyl-L-homocysteine + precorrin-2(7-) <=> S-adenosyl-L-methionine + precorrin-1(8-) in the intracellular. MNXR6043_i (EC 2.1.1.107), encoded by MetaCyc_GKC3_748_MONOMER.
- H(+) + S-adenosyl-L-homocysteine + precorrin-1(8-) <=> S-adenosyl-L-methionine + uroporphyrinogen III(8-) in the intracellular. S-adenosyl-L-methionine:uroporphyrinogen-III C-methyltransferase (EC 2.1.1.107), encoded by MetaCyc_GKC3_748_MONOMER. KEGG R07237.
- S-adenosyl-L-homocysteine + a protein containing methylthiolated aspartate <=> S-adenosyl-L-methionine + protein polypeptide chain in the intracellular. MNXR63937_i, encoded by MetaCyc_GKC3_1476_MONOMER.
- Leu-tRNA(Leu) + protein polypeptide chain <=> L-leucyl-protein + polynucleotide in the intracellular. L-Leucyl-tRNA:protein leucyltransferase (EC 2.3.2.6), encoded by MetaCyc_GKC3_2745_MONOMER. KEGG R03813.
- H2O + N-substituted aminoacyl-tRNA <=> an N-substituted amino acid + polynucleotide in the intracellular. MNXR61873_i (EC 3.1.1.29), encoded by MetaCyc_GKC3_2790_MONOMER.
- polynucleotide <=> tRNA containing 5,6-dihydrouridine in the intracellular. MNXR63853_i, encoded by MetaCyc_GKC3_3004_MONOMER.
- Dimethylallyl diphosphate + polynucleotide <=> diphosphate(3-) + a tRNA containing N6-dimethylallyladenosine in the intracellular. MNXR63935_i (EC 2.5.1.75), encoded by MetaCyc_GKC3_1357_MONOMER.
- phytenate: C20H37O2 + ATP + CoA <=> phytenoyl-CoA: C41H68N7O17P3S + AMP + diphosphate(3-) in the intracellular. RXN66-480, encoded by MetaCyc_GKC3_2977_MONOMER or MetaCyc_GKC3_3143_MONOMER.
- pristanate + CoA + ATP <=> pristanoyl-CoA + diphosphate(3-) + AMP in the intracellular. RXN66-484, encoded by MetaCyc_GKC3_2977_MONOMER.
- diphosphate(3-) + AMP + 3-[(3aS,4S,7aS)-7a-methyl-1,5-dioxo-octahydro-1H-inden-4-yl]propanoyl-CoA <=> CoA + ATP + 9,17-dioxo-1,2,3,4,10,19-hexanorandrostan-5-oate in the intracellular. MNXR22341_i (EC 6.2.1.3), encoded by MetaCyc_GKC3_2977_MONOMER or MetaCyc_GKC3_3143_MONOMER.
- 2 H(+) + 3-oxocholest-4-en-26-oate + CoA + ATP <=> diphosphate(3-) + AMP + 3-oxocholest-4-en-26-oyl-CoA in the intracellular. MNXR62670_i (EC 6.2.1.3), encoded by MetaCyc_GKC3_2977_MONOMER or MetaCyc_GKC3_3143_MONOMER.
- AH2 + 3-oxocholest-4,24-dien-26-oyl-CoA <=> 3-oxocholest-4-en-26-oyl-CoA + an oxidized electron acceptor in the intracellular. MNXR62671_i (EC 1.3.99.-), no gene assigned.
- octan-1-ol + an oxidized electron acceptor <=> AH2 + octanal in the intracellular. MNXR62089_i (EC 1.1.99.-), no gene assigned.
- (O(3)S.S.SO(3))(2-) + AH2 + HSO(3)(-) <=> trioxidosulfanidosulfate(1-) + 2 HSO(3)(-) + an oxidized electron acceptor in the intracellular. MNXR62088_i, no gene assigned.
- 3-oxo-23,24-bisnorchol-4-en-22-oyl-CoA + an oxidized electron acceptor <=> 3-oxo-23,24-bisnorchol-4,17(20)-dien-22-oyl-CoA + AH2 in the intracellular. MNXR62678_i (EC 1.3.99.-), no gene assigned.
- 3-oxo-23,24-bisnorchol-4,17(20)-dien-22-oyl-CoA + H2O <=> 3-oxo-23,24-bisnorchol-4-en-17-ol-22-oyl-CoA in the intracellular. MNXR22339_i (EC 4.2.1.-), no gene assigned.
- androstenedione + propanoyl-CoA <=> 3-oxo-23,24-bisnorchol-4-en-17-ol-22-oyl-CoA in the intracellular. MNXR62679_i (EC 2.3.1.-), no gene assigned.
- 3-oxochol-4-en-24-oyl-CoA + an oxidized electron acceptor <=> 3-oxochol-4,22-dien-24-oyl-CoA + AH2 in the intracellular. MNXR62673_i (EC 1.3.99.-), no gene assigned.
- AH2 + (2E)-3-[(3aS,4S,5R,7aS)-5-hydroxy-7a-methyl-1-oxo-octahydro-1H-inden-4-yl]prop-2-enoyl-CoA <=> 5-hydroxy-3-[(3aS,4S,5R,7aS)-7a-methyl-1,5-dioxo-octahydro-1H-inden-4-yl]propanoyl-CoA + an oxidized electron acceptor in the intracellular. MNXR62680_i (EC 1.3.99.-), no gene assigned.
- H(+) + NADPH + 3-[(3aS,4S,7aS)-7a-methyl-1,5-dioxo-octahydro-1H-inden-4-yl]propanoyl-CoA <=> 5-hydroxy-3-[(3aS,4S,5R,7aS)-7a-methyl-1,5-dioxo-octahydro-1H-inden-4-yl]propanoyl-CoA + NADP(+) in the intracellular. MNXR22342_i (EC 1.1.1.145), no gene assigned.
- H(+) + NADPH + a 3-oxo-decanoyl-[acp] <=> NADP(+) + an (R)-3-hydroxydecanoyl-[acp] in the intracellular. MNXR23871_i (EC 1.1.1.100), no gene assigned.
- H2O + a trans-Δ2-decenoyl-[acp] <=> an (R)-3-hydroxydecanoyl-[acp] in the intracellular. MNXR20342_i (EC 4.2.1.59), no gene assigned.
- H(+) + a cis,cis-delta17,35-3-oxo-C54:2-[acp] + NADPH <=> a cis,cis-delta17,35-3-hydroxyC54:2-[acp] + NADP(+) in the intracellular. MNXR64025_i (EC 1.1.1.100), encoded by MetaCyc_GKC3_1231_MONOMER or MetaCyc_GKC3_1420_MONOMER or MetaCyc_GKC3_1599_MONOMER or MetaCyc_GKC3_1758_MONOMER or MetaCyc_GKC3_2083_MONOMER or MetaCyc_GKC3_2140_MONOMER or MetaCyc_GKC3_2648_MONOMER or MetaCyc_GKC3_2668_MONOMER or MetaCyc_GKC3_2799_MONOMER.
- H(+) + a cis,cis-delta5,17-3-oxo-C36:2-[acp] + NADPH <=> a cis,cis-delta5,17-3-hydroxyC36:2[acp] + NADP(+) in the intracellular. MNXR64058_i (EC 1.1.1.100), encoded by MetaCyc_GKC3_1231_MONOMER or MetaCyc_GKC3_1420_MONOMER or MetaCyc_GKC3_1599_MONOMER or MetaCyc_GKC3_1758_MONOMER or MetaCyc_GKC3_2083_MONOMER or MetaCyc_GKC3_2140_MONOMER or MetaCyc_GKC3_2648_MONOMER or MetaCyc_GKC3_2668_MONOMER or MetaCyc_GKC3_2799_MONOMER.
- H(+) + NADPH + a 3-oxo-dodecanoyl-[acp] <=> a (R)-3-hydroxydodecanoyl-[acp] + NADP(+) in the intracellular. MNXR23874_i (EC 1.1.1.100), no gene assigned.
- H2O + a trans dodec-2-enoyl-[acp] <=> a (R)-3-hydroxydodecanoyl-[acp] in the intracellular. MNXR23875_i (EC 4.2.1.59), no gene assigned.
- H(+) + a cis,cis-delta11,23-3-oxo-C42:2-[acp] + NADPH <=> a cis,cis-delta11,23-3-hydroxyC42:2-[acp] + NADP(+) in the intracellular. MNXR64075_i (EC 1.1.1.100), encoded by MetaCyc_GKC3_1231_MONOMER or MetaCyc_GKC3_1420_MONOMER or MetaCyc_GKC3_1599_MONOMER or MetaCyc_GKC3_1758_MONOMER or MetaCyc_GKC3_2083_MONOMER or MetaCyc_GKC3_2140_MONOMER or MetaCyc_GKC3_2648_MONOMER or MetaCyc_GKC3_2668_MONOMER or MetaCyc_GKC3_2799_MONOMER.
- H(+) + NADPH + 3-oxo-eicosatrienoyl-CoA <=> NADP(+) + 3-hydroxy-eicosatrienoyl-CoA in the intracellular. MNXR62733_i (EC 1.1.1.100), encoded by MetaCyc_GKC3_1231_MONOMER or MetaCyc_GKC3_1420_MONOMER or MetaCyc_GKC3_1599_MONOMER or MetaCyc_GKC3_1758_MONOMER or MetaCyc_GKC3_2083_MONOMER or MetaCyc_GKC3_2140_MONOMER or MetaCyc_GKC3_2648_MONOMER or MetaCyc_GKC3_2668_MONOMER or MetaCyc_GKC3_2799_MONOMER.
- H(+) + a cis-delta17-3-oxo-C36:1-[acp] + NADPH <=> a cis-delta17-3-hydroxyC36:1-[acp] + NADP(+) in the intracellular. MNXR64086_i (EC 1.1.1.100), no gene assigned.
- 3 H2O + [DsrC] persulfide <=> HSO(3)(-) + a DsrC protein with an intramolecular disulfide bond in the intracellular. MNXR21811_i (EC 1.8.99.1), encoded by MetaCyc_GKC3_621_MONOMER or MetaCyc_GKC3_1458_MONOMER.
- a DsrC protein with an intramolecular disulfide bond <=> a DsrC sulfur carrier protein in the intracellular. MNXR21792_i, no gene assigned.
- 3 H2O + [DsrC] persulfide <=> HSO(3)(-) + a DsrC sulfur carrier protein in the intracellular. MNXR21790_i (EC 1.8.99.1), encoded by MetaCyc_GKC3_621_MONOMER or MetaCyc_GKC3_1458_MONOMER.
- a DsrEFH complex + [DsrC] persulfide <=> [DsrEFH complex] persulfide + a DsrC sulfur carrier protein in the intracellular. MNXR21810_i, no gene assigned.
- a DsrEFH complex + a perthiol <=> [DsrEFH complex] persulfide + holo-[acyl-carrier protein] in the intracellular. MNXR37480_i, no gene assigned.
- intracellular S0 + holo-[acyl-carrier protein] <=> a perthiol + intracellular S0 in the intracellular. MNXR37479_i, no gene assigned.
- H(+) + HSO(3)(-) <=> HSO(3)(-) in the intracellular. MNXR23192_i, no gene assigned.
- a DsrC protein with an intramolecular disulfide bond + hydrogen sulfide <=> [DsrC] persulfide in the intracellular. MNXR37478_i, no gene assigned.
- H(+) + ATP + 2,3-dihydroxybenzoate <=> diphosphate(3-) + 2,3-dihydroxybenzoyl 5'-adenylate(1-) in the intracellular. ATP:2,3-dihydroxybenzoate adenylyltransferase (EC 2.7.7.58), encoded by MetaCyc_GKC3_1067_MONOMER. KEGG R01504.
- AMP + 2,3-dihydroxybenzoate-VibB <=> 2,3-dihydroxybenzoyl 5'-adenylate(1-) + a VibB aryl-carrier protein in the intracellular. MNXR21147_i, no gene assigned.
- 2 H2O + dihydroxyphenyl-5-methyloxazoline-VibF + a VibB aryl-carrier protein <=> L-threonine zwitterion + 2,3-dihydroxybenzoate-VibB + a NRPS VibF in the intracellular. MNXR21145_i, no gene assigned.
- bis(3-azaniumylpropyl)azanium + 2,3-dihydroxybenzoate-VibB <=> norspermidine-2,3-dihydroxybenzoate + H2O + a VibB aryl-carrier protein in the intracellular. MNXR21146_i, no gene assigned.
- norspermidine-2,3-dihydroxybenzoate + dihydroxyphenyl-5-methyloxazoline-VibF <=> dihydroxyphenyl-5-methyloxazoline-norspermidine-2,3-dihydroxybenzoate + a NRPS VibF in the intracellular. MNXR21148_i, no gene assigned.
- vibriobactin + a NRPS VibF <=> dihydroxyphenyl-5-methyloxazoline-norspermidine-2,3-dihydroxybenzoate + dihydroxyphenyl-5-methyloxazoline-VibF in the intracellular. MNXR21149_i, no gene assigned.
- H2O + ribonucleoside triphosphate <=> H(+) + diphosphate(3-) + a nucleoside monophosphate in the intracellular. MNXR36946_i (EC 3.6.1.19), encoded by MetaCyc_GKC3_2986_MONOMER.
- RNase R degradation substrate RNA: + H2O <=> a nucleoside monophosphate + a diribonucleotide: in the intracellular. RXN0-7023, encoded by MetaCyc_GKC3_471_MONOMER.
- H2O + a nucleoside monophosphate <=> ribonucleoside + phosphate in the intracellular. 5'-ribonucleotide phosphohydrolase (EC 3.1.3.31, 3.1.3.5), encoded by MetaCyc_GKC3_1743_MONOMER or MetaCyc_GKC3_1030_MONOMER or MetaCyc_GKC3_1692_MONOMER. KEGG R07297.
- DNA <=> DNA + a nucleoside monophosphate in the intracellular. MNXR36846_i (EC 3.1.11.2), encoded by MetaCyc_GKC3_142_MONOMER.
- H2O + oligonucleotide <=> a nucleoside monophosphate in the intracellular. MNXR61639_i (EC 3.1.13.3), encoded by MetaCyc_GKC3_3030_MONOMER.
- a tRNA precursor with a 5' extension and a short 3' extension <=> a tRNA precursor with a 5' extension + a nucleoside monophosphate in the intracellular. MNXR38001_i (EC 3.1.13.5), no gene assigned.
- ribonucleoside diphosphate + a tRNA precursor with a 5' extension <=> a tRNA precursor with a 5' extension and a short 3' extension + phosphate in the intracellular. MNXR37999_i (EC 2.7.7.56), encoded by MetaCyc_GKC3_1107_MONOMER or MetaCyc_GKC3_3478_MONOMER.
- a polycistronic tRNA precursor <=> a tRNA precursor with a 5' extension and a short 3' extension + a polycistronic tRNA precursor in the intracellular. MNXR24313_i (EC 3.1.26.12), encoded by MetaCyc_GKC3_2484_MONOMER.
- a tRNA precursor with a 5' extension and a long 3' trailer <=> a tRNA precursor with a 5' extension and a short 3' extension + a nucleoside monophosphate in the intracellular. MNXR37998_i (EC 3.1.13.1), encoded by MetaCyc_GKC3_2484_MONOMER.
- a tRNA precursor with a 5' extension and a short 3' extension <=> a single-stranded RNA + a tRNA precursor with a short 3' extension in the intracellular. MNXR19665_i (EC 3.1.26.5), encoded by MetaCyc_GKC3_2484_MONOMER or MetaCyc_GKC3_3541_MONOMER.
- RNase III mRNA processing substrate <=> RNase III processing product mRNA + 2 a single-stranded RNA in the intracellular. MNXR19663_i (EC 3.1.26.3), encoded by MetaCyc_GKC3_2484_MONOMER or MetaCyc_GKC3_932_MONOMER or MetaCyc_GKC3_1816_MONOMER.